# Phosphatidylcholine Biosynthesis PC(20:1(11Z)/22:1(13Z)) (SMP0080737, PW081753)

Organism: Bos taurus
Category: Metabolite Pathway / Metabolic
Propagated by homology from SMP0014613

## Description
Phosphatidylcholines (PC) are a class of phospholipids that incorporate a phosphocholine headgroup into a diacylglycerol backbone. They are the most abundant phospholipid in eukaryotic cell membranes and has both structural and signalling roles. In eukaryotes, there exist two phosphatidylcholine biosynthesis pathways: the Kennedy pathway and the methylation pathway. The Kennedy pathway begins with the direct phosphorylation of free choline into phosphocholine followed by conversion into CDP-choline and subsequently phosphatidylcholine. It is the major synthesis route in animals. The methylation pathway involves the 3 successive methylations of phosphatidylethanolamine to form phosphatidylcholine. The first reaction of the Kennedy pathway involves the cytosol-localized enzyme choline/ethanolamine kinase catalyzing the conversion of choline into phosphocholine. Second, choline-phosphate cytidylyltransferase, localized to the endoplasmic reticulum membrane, catalyzes the conversion of phosphocholine to CDP-choline. Last, choline/ethanolaminephosphotransferase catalyzes phosphatidylcholine biosynthesis from CDP-choline. It requires either magnesium or manganese ions as cofactors. A parallel Kennedy pathway forms phosphatidylethanolamine from ethanolamine - the only difference being a different enzyme, ethanolamine-phosphate cytidylyltransferase, catalyzing the second step. Phosphatidylethanolamine is also synthesized from phosphatidylserine in the mitochondrial membrane by phosphatidylserine decarboxylase. Phosphatidylethanolamine funnels into the methylation pathway in which phosphatidylethanolamine N-methyltransferase (PEMT) then catalyzes three sequential N-methylation steps to convert phosphatidylethanolamine to phosphatidylcholine. PEMT uses S-adenosyl-L-methionine as a methyl donor.

## Steps
1. PS(20:1(11Z)/22:1(13Z)) => Carbon dioxide + PE(20:1(11Z)/22:1(13Z)); catalyst: Phosphatidylserine decarboxylase proenzyme, mitochondrial (PISD)
2. Transport: PE(20:1(11Z)/22:1(13Z)) [Mitochondrial Inner Membrane] => PE(20:1(11Z)/22:1(13Z)) [Mitochondrial membrane]
3. Transport: PE(20:1(11Z)/22:1(13Z)) [Endoplasmic Reticulum Membrane] => PE(20:1(11Z)/22:1(13Z)) [Mitochondrial membrane]
4. S-Adenosylmethionine + PE(20:1(11Z)/22:1(13Z)) => S-Adenosylhomocysteine + PE-NMe(20:1(11Z)/22:1(13Z)); catalyst: Phosphatidylethanolamine N-methyltransferase (PEMT)
5. PE-NMe(20:1(11Z)/22:1(13Z)) + S-Adenosylmethionine => S-Adenosylhomocysteine + PE-NMe2(20:1(11Z)/22:1(13Z)); catalyst: Phosphatidylethanolamine N-methyltransferase (PEMT); EC 2.1.1.71
6. PE-NMe2(20:1(11Z)/22:1(13Z)) + S-Adenosylmethionine => S-Adenosylhomocysteine + PC(20:1(11Z)/22:1(13Z)); catalyst: Phosphatidylethanolamine N-methyltransferase (PEMT); EC 2.1.1.71
7. Transport: PC(20:1(11Z)/22:1(13Z)) [Endoplasmic Reticulum Membrane] => PC(20:1(11Z)/22:1(13Z)) [Mitochondrial membrane]
8. Ethanolamine + Adenosine triphosphate => Adenosine diphosphate + Hydrogen Ion + O-Phosphoethanolamine; catalyst: Choline kinase alpha (CHKA); EC 2.7.1.82
9. Cytidine triphosphate + O-Phosphoethanolamine => CDP-Ethanolamine + Pyrophosphate; catalyst: Ethanolamine-phosphate cytidylyltransferase (PCYT2); EC 2.7.7.14
10. CDP-Ethanolamine + DG(20:1(11Z)/22:1(13Z)/0:0) => Cytidine monophosphate + PE(20:1(11Z)/22:1(13Z)); catalyst: Ethanolaminephosphotransferase 1 (SELENOI)
11. Choline + Adenosine triphosphate => Adenosine diphosphate + Phosphorylcholine; catalyst: Choline kinase alpha (CHKA)
12. Cytidine triphosphate + Phosphorylcholine => CDP-Choline + Pyrophosphate; catalyst: Ethanolamine-phosphate cytidylyltransferase (PCYT2); EC 2.7.7.15
13. CDP-Choline + DG(20:1(11Z)/22:1(13Z)/0:0) => Cytidine monophosphate + Hydrogen Ion + PC(20:1(11Z)/22:1(13Z)); catalyst: Ethanolaminephosphotransferase 1 (SELENOI)

## Proteins
Phosphatidylethanolamine N-methyltransferase (PEMT, Q7YRH6); Phosphatidylserine decarboxylase proenzyme, mitochondrial (PISD, Q58DH2); Ethanolamine-phosphate cytidylyltransferase (PCYT2, Q5EA75); Choline kinase alpha (CHKA, F1MI39); Ethanolaminephosphotransferase 1 (SELENOI, Q17QM4)

## Metabolites
Adenosine diphosphate; Adenosine triphosphate; CDP-Choline; CDP-Ethanolamine; Carbon dioxide; Choline; Cytidine monophosphate; Cytidine triphosphate; DG(20:1(11Z)/22:1(13Z)/0:0); Ethanolamine; Hydrogen Ion; O-Phosphoethanolamine; PC(20:1(11Z)/22:1(13Z)); PE(20:1(11Z)/22:1(13Z)); PE-NMe(20:1(11Z)/22:1(13Z)); PE-NMe2(20:1(11Z)/22:1(13Z)); PS(20:1(11Z)/22:1(13Z)); Phosphorylcholine; Pyrophosphate; S-Adenosylhomocysteine; S-Adenosylmethionine

## References
PMID 16305752, PMID 19393038, PMID 6859873